AGORA2 Bdellovibrio bacteriovorus W: Pyrimidine synthesis
Organism: Bdellovibrio bacteriovorus W
12 reactions and 15 genes.

1. Carbamoyl-Phosphate Synthase (Glutamine-Hydrolysing) (CBPS), EC 6.3.5.5
   2 ATP + L-glutamine + H2O + Bicarbonate => 2 ADP + Carbamoyl phosphate + L-glutamate + 2 H+ + phosphate  (cytosol)
   Genes: BDW_RS02885 and unknown gene

2. aspartate carbamoyltransferase (ASPCT), EC 2.1.3.2
   L-aspartate + Carbamoyl phosphate => N-Carbamoyl-L-aspartate + H+ + phosphate  (cytosol)
   Genes: BDW_RS02875

3. Dihydroorotase (DHORTS), EC 3.5.2.3
   (S)-dihydroorotate + H2O <=> N-Carbamoyl-L-aspartate + H+  (cytosol)
   Genes: BDW_RS09520

4. CTP Synthase (Glutamine) (CTPS2), EC 6.3.4.2
   ATP + L-glutamine + H2O + UTP => ADP + CTP + L-glutamate + 2 H+ + phosphate  (cytosol)
   Genes: BDW_RS02755

5. dihydoorotic acid dehydrogenase (quinone8) (DHORD2), EC 1.3.5.2
   (S)-dihydroorotate + Ubiquinone-8 => Orotate + Ubiquinol-8  (cytosol)
   Genes: BDW_RS02480

6. Orotidine-5-phosphate pyrophosphate phosphoribosyltransferase (OROTPT), EC 2.4.2.10
   Orotate + 5-Phospho-alpha-D-ribose 1-diphosphate => Orotidine 5-phosphate + Diphosphate  (cytosol)
   Genes: BDW_RS03350

7. Orotidine-5-Phosphate Decarboxylase (OMPDC), EC 4.1.1.23
   H+ + Orotidine 5-phosphate => CO2 + UMP  (cytosol)
   Genes: BDW_RS10895

8. dihydroorotic acid (menaquinone-8) (DHORD5), EC 1.3.5.2
   (S)-dihydroorotate + Menaquinone 8 => Menaquinol 8 + Orotate  (cytosol)
   Genes: BDW_RS02480

9. Uridine Kinase (ATP:Uridine) (URIK1), EC 2.7.1.213, 2.7.1.48
   ATP + Uridine => ADP + H+ + UMP  (cytosol)
   Genes: BDW_RS09380

10. uridine kinase (GTP:Uridine) (URIK2), EC 2.7.1.48
   GTP + Uridine => GDP + H+ + UMP  (cytosol)
   Genes: BDW_RS09380

11. uridine kinase (ITP:Uridine) (URIK3), EC 2.7.1.48
   ITP(3-) + Uridine => H+ + IDP(3-) + UMP  (cytosol)
   Genes: BDW_RS09380

12. yUMP synthetase (YUMPS), EC 4.2.1.70
   alpha-D-Ribose 5-phosphate + uracil <=> H2O + Pseudouridine 5-phosphate  (cytosol)
   Genes: (BDW_RS05235 and (BDW_RS01730 or BDW_RS07445)) or unknown genes and BDW_RS04750 and BDW_RS13615 and BDW_RS11755 and BDW_RS06545)

Genes: BDW_RS02875, BDW_RS02885, BDW_RS02755, BDW_RS02480, BDW_RS09520, BDW_RS10895, BDW_RS03350, BDW_RS09380, BDW_RS05235, BDW_RS01730, BDW_RS07445, BDW_RS04750, BDW_RS13615, BDW_RS11755, BDW_RS06545